Pathway: Cyanoamino acid metabolism - Pantoea sp. SO10
KEGG pathway pans00460
Organism: Pantoea sp. SO10 (Prokaryotes > Bacteria > Enterobacteria > Pantoea)
The steps and any description are KEGG's general ones. This genome's genes are matched to them by orthology.
Class: Metabolism > Metabolism of other amino acids

Reactions:
L-Asparagine => L-Aspartate. L-Asparagine + H2O <=> L-Aspartate + Ammonia (R00485, EC 3.5.1.1). Catalysed by L-asparaginase: ansA (FCN45_10645); L-asparaginase / beta-aspartyl-peptidase: FCN45_06520.
3-Cyano-L-alanine => gamma-Glutamyl-beta-cyanoalanine. 3-Cyano-L-alanine + L-Glutamate <=> gamma-Glutamyl-beta-cyanoalanine + H2O (R03970, EC 2.3.2.2). Catalysed by gamma-glutamyltranspeptidase / glutathione hydrolase: FCN45_00450, FCN45_01460.
3-Aminopropiononitrile => gamma-Glutamyl-beta-aminopropiononitrile. 3-Aminopropiononitrile + L-Glutamate <=> gamma-Glutamyl-beta-aminopropiononitrile + H2O (R03971, EC 2.3.2.2). Catalysed by gamma-glutamyltranspeptidase / glutathione hydrolase: FCN45_00450, FCN45_01460.
Dhurrin => (S)-4-Hydroxymandelonitrile. Dhurrin + H2O <=> (S)-4-Hydroxymandelonitrile + beta-D-Glucose (R10035, EC 3.2.1.21). Catalysed by beta-glucosidase: bglX (FCN45_06220).
Glycine <=> L-Serine. 5,10-Methylenetetrahydrofolate + Glycine + H2O <=> Tetrahydrofolate + L-Serine (R00945, EC 2.1.2.1). Catalysed by glycine hydroxymethyltransferase: FCN45_14325.
Prunasin => Mandelonitrile. Prunasin + H2O <=> Mandelonitrile + D-Glucose (R02558, EC 3.2.1.21). Catalysed by beta-glucosidase: bglX.
Amygdalin => Prunasin. Prunasin + D-Glucose <=> Amygdalin + H2O (R02985, EC 3.2.1.21). Catalysed by beta-glucosidase: bglX.
Lotaustralin => (2R)-2-Hydroxy-2-methylbutanenitrile. Lotaustralin + H2O <=> (2R)-2-Hydroxy-2-methylbutanenitrile + beta-D-Glucose (R10039, EC 3.2.1.21). Catalysed by beta-glucosidase: bglX.
Linamarin => Acetone cyanohydrin. Linamarin + H2O <=> Acetone cyanohydrin + beta-D-Glucose (R10040, EC 3.2.1.21). Catalysed by beta-glucosidase: bglX.
